Transport, Inner Membrane in Achromobacter xylosoxidans (part 2 of 2)
Subsystem of Achromobacter xylosoxidans GCA_022870085.1 (cristalzucsd/Achromobacter_xylosoxidans), a genome-scale metabolic model of Achromobacter xylosoxidans. It holds 260 reactions and 217 genes.
The model file names no subsystems; reactions are grouped by the subsystem or pathway that their identifiers have in BiGG, VMH, KEGG or MetaCyc, so a group may be only a fragment of its pathway.

136. 2-Acyl-sn-glycero-3-phosphoethanolamine (n-C14:1) transporter via facilitated diffusion (periplasm)
   2-Acyl-sn-glycero-3-phosphoethanolamine (n-C14:1) [periplasm] -> 2-Acyl-sn-glycero-3-phosphoethanolamine (n-C14:1) [cytoplasm]
   Genes: G_UON38661__46__1
   MetaNetX MNXR94752

137. 2-Acyl-sn-glycero-3-phosphoethanolamine (n-C18:0) transporter via facilitated diffusion (periplasm)
   2-Acyl-sn-glycero-3-phosphoethanolamine (n-C18:0) [periplasm] -> 2-Acyl-sn-glycero-3-phosphoethanolamine (n-C18:0) [cytoplasm]
   Genes: G_UON38661__46__1
   MetaNetX MNXR94755

138. 2-Acyl-sn-glycero-3-phosphoethanolamine (n-C16:0) transporter via facilitated diffusion (periplasm)
   2-Acyl-sn-glycero-3-phosphoethanolamine (n-C16:0) [periplasm] -> 2-Acyl-sn-glycero-3-phosphoethanolamine (n-C16:0) [cytoplasm]
   Genes: G_UON38661__46__1
   MetaNetX MNXR94753

139. 2-Acyl-sn-glycero-3-phosphoethanolamine (n-C14:0) transporter via facilitated diffusion (periplasm)
   2-Acyl-sn-glycero-3-phosphoethanolamine (n-C14:0) [periplasm] -> 2-Acyl-sn-glycero-3-phosphoethanolamine (n-C14:0) [cytoplasm]
   Genes: G_UON38661__46__1
   MetaNetX MNXR94751

140. 2-Acyl-sn-glycero-3-phosphoglycerol (n-C16:0) transporter via facilitated diffusion (periplasm)
   2-Acyl-sn-glycero-3-phosphoglycerol (n-C16:0) [periplasm] -> 2-Acyl-sn-glycero-3-phosphoglycerol (n-C16:0) [cytoplasm]
   Genes: G_UON38661__46__1
   MetaNetX MNXR94767

141. 2-Acyl-sn-glycero-3-phosphoglycerol (n-C14:0) transporter via facilitated diffusion (periplasm)
   2-Acyl-sn-glycero-3-phosphoglycerol (n-C14:0) [periplasm] -> 2-Acyl-sn-glycero-3-phosphoglycerol (n-C14:0) [cytoplasm]
   Genes: G_UON38661__46__1
   MetaNetX MNXR94765

142. 2-Acyl-sn-glycero-3-phosphoglycerol (n-C18:1) transporter via facilitated diffusion (periplasm)
   2-Acyl-sn-glycero-3-phosphoglycerol (n-C18:1) [periplasm] -> 2-Acyl-sn-glycero-3-phosphoglycerol (n-C18:1) [cytoplasm]
   Genes: G_UON38661__46__1
   MetaNetX MNXR94770

143. 2-Acyl-sn-glycero-3-phosphoglycerol (n-C16:1) transporter via facilitated diffusion (periplasm)
   2-Acyl-sn-glycero-3-phosphoglycerol (n-C16:1) [periplasm] -> 2-Acyl-sn-glycero-3-phosphoglycerol (n-C16:1) [cytoplasm]
   Genes: G_UON38661__46__1
   MetaNetX MNXR94768

144. 2-Acyl-sn-glycero-3-phosphoglycerol (n-C14:1) transporter via facilitated diffusion (periplasm)
   2-Acyl-sn-glycero-3-phosphoglycerol (n-C14:1) [periplasm] -> 2-Acyl-sn-glycero-3-phosphoglycerol (n-C14:1) [cytoplasm]
   Genes: G_UON38661__46__1
   MetaNetX MNXR94766

145. 2-Acyl-sn-glycero-3-phosphoglycerol (n-C18:0) transporter via facilitated diffusion (periplasm)
   2-Acyl-sn-glycero-3-phosphoglycerol (n-C18:0) [periplasm] -> 2-Acyl-sn-glycero-3-phosphoglycerol (n-C18:0) [cytoplasm]
   Genes: G_UON38661__46__1
   MetaNetX MNXR94769

146. 2-Acyl-sn-glycero-3-phosphatidate (n-C12:0) transporter via facilitated diffusion (periplasm)
   2-dodecanoyl-sn-glycerol 3-phosphate [periplasm] -> 2-dodecanoyl-sn-glycerol 3-phosphate [cytoplasm]
   Genes: G_UON38661__46__1
   MetaNetX MNXR94743

147. 2-Acyl-sn-glycero-3-phosphoethanolamine (n-C12:0) transporter via facilitated diffusion (periplasm)
   2-Acyl-sn-glycero-3-phosphoethanolamine (n-C12:0) [periplasm] -> 2-Acyl-sn-glycero-3-phosphoethanolamine (n-C12:0) [cytoplasm]
   Genes: G_UON38661__46__1
   MetaNetX MNXR94750

148. Xanthosine transport via proton symport (periplasm)
   H+ [periplasm] + Xanthosine [periplasm] <-> H+ [cytoplasm] + Xanthosine [cytoplasm]
   Genes: G_UON39919__46__1
   Rhea 28940, 28942; MetaNetX MNXR105246

149. L-galactonate transport via proton symport (periplasm)
   H+ [periplasm] + L-Galactonate [periplasm] -> H+ [cytoplasm] + L-Galactonate [cytoplasm]
   Genes: G_UON40610__46__1
   Rhea 28823, 28824; MetaNetX MNXR99958

150. D-galactonate transport via proton symport (periplasm)
   H+ [periplasm] + D-Galactonate [periplasm] -> H+ [cytoplasm] + D-Galactonate [cytoplasm]
   Genes: G_UON40610__46__1
   Rhea 29836, 29838; MetaNetX MNXR99960

151. D-glucarate transport via proton symport, reversible (periplasm)
   H+ [periplasm] + D-Glucarate [periplasm] <-> H+ [cytoplasm] + D-Glucarate [cytoplasm]
   Genes: G_UON40610__46__1
   MetaNetX MNXR100221

152. D-glycerate transport via proton symport, reversible (periplasm)
   H+ [periplasm] + (R)-Glycerate [periplasm] <-> H+ [cytoplasm] + (R)-Glycerate [cytoplasm]
   Genes: G_UON40610__46__1 or G_UON40610__46__1
   MetaNetX MNXR100322

153. D-galactarte transport via proton symport, reversible (periplasm)
   H+ [periplasm] + D-Galactarate [periplasm] <-> H+ [cytoplasm] + D-Galactarate [cytoplasm]
   Genes: G_UON40610__46__1
   MetaNetX MNXR99962

154. Thiol:disulfide reductase (DsbC)
   Fused thiol:disulfide interchange protein (reduced) [cytoplasm] + Protein disulfide isomerase II (oxidized) [periplasm] -> Fused thiol:disulfide interchange protein (oxidized) [cytoplasm] + Protein disulfide isomerase II (reduced) [periplasm]
   Genes: G_UON39613__46__1
   MetaNetX MNXR104764

155. L-ascorbate transport via PEP:Pyr PTS (periplasm)
   Phosphoenolpyruvate [cytoplasm] + L-Ascorbate [periplasm] -> L-ascorbate-6-phosphate [cytoplasm] + Pyruvate [cytoplasm]
   Genes: G_UON38040__46__1
   MetaNetX MNXR138069

156. D-fructose transport via PEP:Pyr PTS (periplasm)
   Phosphoenolpyruvate [cytoplasm] + D-Fructose [periplasm] -> D-Fructose 1-phosphate [cytoplasm] + Pyruvate [cytoplasm]
   Genes: G_UON38040__46__1 and G_UON38041__46__1
   MetaNetX MNXR99661

157. 2-O-alpha-mannosyl-D-glycerate transport via PEP:Pyr PTS (periplasm)
   Phosphoenolpyruvate [cytoplasm] + 2(alpha-D-Mannosyl)-D-glycerate [periplasm] -> 2(alpha-D-Mannosyl-6-phosphate)-D-glycerate [cytoplasm] + Pyruvate [cytoplasm]
   Genes: G_UON40275__46__1 and G_UON38040__46__1
   MetaNetX MNXR101394

158. Mannitol transport via PEP:Pyr PTS (periplasm)
   Phosphoenolpyruvate [cytoplasm] + D-Mannitol [periplasm] -> D-Mannitol 1-phosphate [cytoplasm] + Pyruvate [cytoplasm]
   Genes: G_UON38040__46__1
   MetaNetX MNXR101677

159. D-glucose transport via PEP:Pyr PTS (periplasm)
   Phosphoenolpyruvate [cytoplasm] + D-Glucose [periplasm] -> D-Glucose 6-phosphate [cytoplasm] + Pyruvate [cytoplasm]
   Genes: G_UON38040__46__1
   MetaNetX MNXR100237

160. N-acetylmuramate transport via PEP:Pyr PTS (periplasm)
   Phosphoenolpyruvate [cytoplasm] + N-Acetylmuramate [periplasm] -> N-acetylmuramate 6-phosphate [cytoplasm] + Pyruvate [cytoplasm]
   Genes: G_UON38040__46__1
   MetaNetX MNXR95278

161. D-mannose transport via PEP:Pyr PTS (periplasm)
   D-Mannose [periplasm] + Phosphoenolpyruvate [cytoplasm] -> D-Mannose 6-phosphate [cytoplasm] + Pyruvate [cytoplasm]
   Genes: G_UON38040__46__1
   MetaNetX MNXR101401

162. Maltose transport via PEP:Pyr PTS (periplasm)
   Maltose [periplasm] + Phosphoenolpyruvate [cytoplasm] -> Maltose 6'-phosphate [cytoplasm] + Pyruvate [cytoplasm]
   Genes: G_UON38040__46__1
   MetaNetX MNXR101363

163. Fructose transport via PEP:Pyr PTS (f6p generating) (periplasm)
   Phosphoenolpyruvate [cytoplasm] + D-Fructose [periplasm] -> D-Fructose 6-phosphate [cytoplasm] + Pyruvate [cytoplasm]
   Genes: G_UON38040__46__1
   MetaNetX MNXR99662

164. D-glucosamine transport via PEP:Pyr PTS (periplasm)
   Phosphoenolpyruvate [cytoplasm] + D-Glucosamine [periplasm] -> D-Glucosamine 6-phosphate [cytoplasm] + Pyruvate [cytoplasm]
   Genes: G_UON38040__46__1
   MetaNetX MNXR100034

165. 2-Deoxy-D-glucose transport via PEP:Pyr PTS (periplasm)
   Phosphoenolpyruvate [cytoplasm] + 2 Deoxy D glucose [periplasm] -> 2 Deoxy D glucose 6 phosphate [cytoplasm] + Pyruvate [cytoplasm]
   Genes: G_UON38040__46__1

166. Arbutin transport via PEP:Pyr PTS (periplasm)
   Phosphoenolpyruvate [cytoplasm] + Arbutin [periplasm] -> Arbutin 6-phosphate [cytoplasm] + Pyruvate [cytoplasm]
   Genes: G_UON38040__46__1
   Rhea 34944, 34945; MetaNetX MNXR95932

167. 1,4-alpha-D-glucan transport via ABC system (periplasm)
   1,4-alpha-D-glucan [periplasm] + ATP [cytoplasm] + H2O [cytoplasm] -> H+ [cytoplasm] + ADP [cytoplasm] + Phosphate [cytoplasm] + 1,4-alpha-D-glucan [cytoplasm]
   Genes: G_UON43163__46__1 and G_UON43161__46__1
   MetaNetX MNXR94693

168. Sn-Glycerol 3-phosphate transport via ABC system (periplasm), EC 3.6.3.20
   ATP [cytoplasm] + H2O [cytoplasm] + Glycerol 3-phosphate [periplasm] -> H+ [cytoplasm] + Glycerol 3-phosphate [cytoplasm] + ADP [cytoplasm] + Phosphate [cytoplasm]
   Genes: G_UON43160__46__1 and G_UON43163__46__1 and G_UON43162__46__1 and G_UON43161__46__1
   Rhea 21669, 21670; MetaNetX MNXR100320

169. Sn-glycerol-3-phosphoglycerol transport via ABC system (periplasm)
   ATP [cytoplasm] + H2O [cytoplasm] + Glycerophosphoglycerol [periplasm] -> Glycerophosphoglycerol [cytoplasm] + H+ [cytoplasm] + ADP [cytoplasm] + Phosphate [cytoplasm]
   Genes: G_UON43160__46__1 and G_UON43163__46__1 and G_UON43162__46__1 and G_UON43161__46__1
   MetaNetX MNXR99885

170. Sn-glycerol-3-phosphoethanolamine transport via ABC system (periplasm)
   ATP [cytoplasm] + H2O [cytoplasm] + Sn-Glycero-3-phospho-1-inositol [periplasm] -> H+ [cytoplasm] + ADP [cytoplasm] + Phosphate [cytoplasm] + Sn-Glycero-3-phospho-1-inositol [cytoplasm]
   Genes: G_UON43160__46__1 and G_UON43163__46__1 and G_UON43162__46__1 and G_UON43161__46__1
   MetaNetX MNXR99887

171. Sn-glycerol-3-phosphoserine transport via ABC system (periplasm)
   ATP [cytoplasm] + H2O [cytoplasm] + Glycerophosphoserine [periplasm] -> Glycerophosphoserine [cytoplasm] + H+ [cytoplasm] + ADP [cytoplasm] + Phosphate [cytoplasm]
   Genes: G_UON43160__46__1 and G_UON43163__46__1 and G_UON43162__46__1 and G_UON43161__46__1
   MetaNetX MNXR99892

172. Sn-Glycerol 2-phosphate transport via ABC system (periplasm)
   ATP [cytoplasm] + Glycerol 2-phosphate [periplasm] + H2O [cytoplasm] -> H+ [cytoplasm] + ADP [cytoplasm] + Phosphate [cytoplasm] + Glycerol 2-phosphate [cytoplasm]
   Genes: G_UON43160__46__1 and G_UON43163__46__1 and G_UON43162__46__1 and G_UON43161__46__1
   Rhea 34761, 34759; MetaNetX MNXR100318

173. Transport of poly-?-1,6-N-acetyl-D-glucosamine (poly-?-1,6-N-acetyl-D-glucosamine synthase)
   Poly-?-1,6-N-acetyl-D-glucosamine [cytoplasm] -> Poly-?-1,6-N-acetyl-D-glucosamine [periplasm]
   Genes: G_UON37988__46__1

174. Aerobactin transport via ABC system (periplasm)
   ATP [cytoplasm] + Aerobactin [periplasm] + H2O [cytoplasm] -> H+ [cytoplasm] + ADP [cytoplasm] + Phosphate [cytoplasm] + Aerobactin [cytoplasm]
   Genes: G_UON41042__46__1 or G_UON42942__46__1
   MetaNetX MNXR95927

175. Methylpshophonic acid abc transporter
   Methylphosphonic acid [periplasm] + ATP [cytoplasm] + H2O [cytoplasm] -> H+ [cytoplasm] + Methylphosphonic acid [cytoplasm] + ADP [cytoplasm] + Phosphate [cytoplasm]
   Genes: G_UON41172__46__1 and G_UON41170__46__1 and (G_UON41171__46__1 or G_UON41171__46__1)

176. F- efflux transport
   Fluoride [cytoplasm] -> Fluoride [periplasm]
   Genes: G_UON38079__46__1

177. Indole transport via proton symport, irreversible (periplasm)
   H+ [cytoplasm] + Indole [cytoplasm] -> H+ [periplasm] + Indole [periplasm]
   Genes: G_UON37743__46__1 and G_UON43684__46__1 and G_UON39494__46__1
   Rhea 29228, 29227; MetaNetX MNXR100835

178. L-aspartate transport via ABC system (periplasm), EC 3.6.3.21
   ATP [cytoplasm] + L-Aspartate [periplasm] + H2O [cytoplasm] -> H+ [cytoplasm] + L-Aspartate [cytoplasm] + ADP [cytoplasm] + Phosphate [cytoplasm]
   Genes: (G_UON39951__46__1 or G_UON39469__46__1) and (G_UON39953__46__1 or G_UON39471__46__1 or G_UON42881__46__1 or G_UON41201__46__1 or G_UON40600__46__1 or G_UON40300__46__1) and (G_UON39952__46__1 or G_UON39470__46__1 or G_UON42992__46__1) and G_UON39950__46__1
   Rhea 29039, 29040; MetaNetX MNXR96103

179. L-glutamate transport via ABC system (periplasm), EC 3.6.3.21
   ATP [cytoplasm] + H2O [cytoplasm] + L-Glutamate [periplasm] -> H+ [cytoplasm] + ADP [cytoplasm] + Phosphate [cytoplasm] + L-Glutamate [cytoplasm]
   Genes: G_UON39951__46__1 and G_UON39953__46__1 and G_UON39952__46__1 and G_UON39950__46__1
   Rhea 29038, 29035; MetaNetX MNXR100299

180. Na+/Propionate symporter (periplasm)
   Sodium [periplasm] + Propionate (n-C3:0) [periplasm] -> Propionate (n-C3:0) [cytoplasm] + Sodium [cytoplasm]
   Genes: G_UON42089__46__1
   MetaNetX MNXR103093

181. L-histidine transport via ABC system (periplasm), EC 3.6.3.21
   L-Histidine [periplasm] + ATP [cytoplasm] + H2O [cytoplasm] -> H+ [cytoplasm] + ADP [cytoplasm] + Phosphate [cytoplasm] + L-Histidine [cytoplasm]
   Genes: (G_UON42107__46__1 and G_UON43476__46__1) or G_UON41026__46__1 or G_UON41025__46__1
   Rhea 29893, 29894; MetaNetX MNXR100644

182. Deoxyinosine transport in via proton symport (periplasm)
   Deoxyinosine [periplasm] + H+ [periplasm] -> H+ [cytoplasm] + Deoxyinosine [cytoplasm]
   Genes: G_UON41974__46__1
   Rhea 29971, 29972; MetaNetX MNXR97465

183. 3-(3-hydroxyphenyl)propionate transport via proton symport, reversible (periplasm)
   H+ [periplasm] + 3-(3-hydroxy-phenyl)propionate [periplasm] <-> H+ [cytoplasm] + 3-(3-hydroxy-phenyl)propionate [cytoplasm]
   Genes: G_UON41277__46__1
   Rhea 28910, 28907; MetaNetX MNXR100696

184. 3-hydroxycinnamic acid transport via proton symport, reversible (periplasm)
   H+ [periplasm] + 3-hydroxycinnamic acid [periplasm] <-> H+ [cytoplasm] + 3-hydroxycinnamic acid [cytoplasm]
   Genes: G_UON41277__46__1
   MetaNetX MNXR100570

185. Thiamine transport via ABC system (periplasm)
   ATP [cytoplasm] + H2O [cytoplasm] + Thiamin [periplasm] -> H+ [cytoplasm] + ADP [cytoplasm] + Phosphate [cytoplasm] + Thiamin [cytoplasm]
   Genes: G_UON39929__46__1
   MetaNetX MNXR138862

186. Adenosylcobalamin transport via ABC system (periplasm)
   ATP [cytoplasm] + Adenosylcobalamin [periplasm] + H2O [cytoplasm] -> Adenosylcobalamin [cytoplasm] + H+ [cytoplasm] + ADP [cytoplasm] + Phosphate [cytoplasm]
   Genes: G_UON41042__46__1 and G_UON41043__46__1
   MetaNetX MNXR95471

187. Deoxyuridine transport in via proton symport (periplasm)
   H+ [periplasm] + Deoxyuridine [periplasm] -> Deoxyuridine [cytoplasm] + H+ [cytoplasm]
   Genes: G_UON42015__46__1
   Rhea 29970, 29969; MetaNetX MNXR97820

188. Ethanesulfonate transport via ABC system (periplasm)
   ATP [cytoplasm] + H2O [cytoplasm] + Ethanesulfonate [periplasm] -> H+ [cytoplasm] + ADP [cytoplasm] + Phosphate [cytoplasm] + Ethanesulfonate [cytoplasm]
   Genes: G_UON39652__46__1 and G_UON39657__46__1 and G_UON39659__46__1
   MetaNetX MNXR97977

189. Guanosine transport out via proton antiport (periplasm)
   H+ [periplasm] + Guanosine [cytoplasm] -> H+ [cytoplasm] + Guanosine [periplasm]
   Genes: G_UON43692__46__1

190. D-xylose transport in via proton symport (periplasm)
   H+ [periplasm] + D-Xylose [periplasm] -> H+ [cytoplasm] + D-Xylose [cytoplasm]
   Genes: G_UON42646__46__1
   Rhea 28959, 28960; MetaNetX MNXR105271

191. Na+/Proline-L symporter (periplasm)
   Sodium [periplasm] + L-Proline [periplasm] -> L-Proline [cytoplasm] + Sodium [cytoplasm]
   Genes: G_UON39708__46__1
   Rhea 28968, 28969; MetaNetX MNXR103197

192. Cyanate transport via proton symport (periplasm)
   H+ [periplasm] + Cyanate [periplasm] -> H+ [cytoplasm] + Cyanate [cytoplasm]
   Genes: G_UON40963__46__1
   Rhea 29233, 29232; MetaNetX MNXR96962

193. Autoinducer-2 ABC transporter
   (2R,4S)-2-methyl-2,3,3,4-tetrahydroxytetrahydrofuran [periplasm] + ATP [cytoplasm] + H2O [cytoplasm] -> H+ [cytoplasm] + (2R,4S)-2-methyl-2,3,3,4-tetrahydroxytetrahydrofuran [cytoplasm] + ADP [cytoplasm] + Phosphate [cytoplasm]
   Genes: G_UON41409__46__1

194. D-glucose transport via ABC system (periplasm), EC 3.6.3.17
   ATP [cytoplasm] + H2O [cytoplasm] + D-Glucose [periplasm] -> H+ [cytoplasm] + ADP [cytoplasm] + Phosphate [cytoplasm] + D-Glucose [cytoplasm]
   Genes: G_UON41409__46__1 and G_UON41408__46__1
   MetaNetX MNXR100236

195. Arsenite efflux via ATP hydrolysis (periplasm), EC 3.6.3.16
   Arsenite [cytoplasm] + ATP [cytoplasm] + H2O [cytoplasm] -> H+ [cytoplasm] + ADP [cytoplasm] + Phosphate [cytoplasm] + Arsenite [periplasm]
   Genes: G_UON41505__46__1
   Rhea 11351, 11348; MetaNetX MNXR96072

196. D-galactose transport via ABC system (periplasm), EC 3.6.3.17
   D-Galactose [periplasm] + ATP [cytoplasm] + H2O [cytoplasm] -> H+ [cytoplasm] + ADP [cytoplasm] + Phosphate [cytoplasm] + D-Galactose [cytoplasm]
   Genes: G_UON41408__46__1 and G_UON41409__46__1
   MetaNetX MNXR100023

197. D-ribose transport via ABC system (periplasm), EC 3.6.3.17
   ATP [cytoplasm] + D-Ribose [periplasm] + H2O [cytoplasm] -> H+ [cytoplasm] + D-Ribose [cytoplasm] + ADP [cytoplasm] + Phosphate [cytoplasm]
   Genes: G_UON41408__46__1 and G_UON41409__46__1
   Rhea 29904, 29905; MetaNetX MNXR104034

198. D-allose transport via ABC system (periplasm)
   D-Allose [periplasm] + ATP [cytoplasm] + H2O [cytoplasm] -> H+ [cytoplasm] + D-Allose [cytoplasm] + ADP [cytoplasm] + Phosphate [cytoplasm]
   Genes: G_UON41409__46__1
   MetaNetX MNXR95775

199. D-xylose transport via ABC system (periplasm)
   ATP [cytoplasm] + D-Xylose [periplasm] + H2O [cytoplasm] -> H+ [cytoplasm] + ADP [cytoplasm] + Phosphate [cytoplasm] + D-Xylose [cytoplasm]
   Genes: G_UON41410__46__1 and G_UON41409__46__1 and G_UON41408__46__1
   Rhea 29902, 29900; MetaNetX MNXR105268

200. L-xylulose transport in via proton symport (periplasm)
   H+ [periplasm] + L-Xylulose [periplasm] -> H+ [cytoplasm] + L-Xylulose [cytoplasm]
   Genes: G_UON40763__46__1 and G_UON38061__46__1 and G_UON38062__46__1
   MetaNetX MNXR138930

201. Cellobiose transport via PEPPyr PTS
   Phosphoenolpyruvate [cytoplasm] + Cellobiose [extracellular] -> 6-Phospho-beta-D-glucosyl-(1,4)-D-glucose [cytoplasm] + Pyruvate [cytoplasm]
   Genes: G_UON38040__46__1 and G_UON40969__46__1
   MetaNetX MNXR96586

202. Chitobiose transport via PEP:Pyr PTS (periplasm)
   N,N'-diacetylchitobiose [periplasm] + Phosphoenolpyruvate [cytoplasm] -> Diacetylchitobiose-6-phosphate [cytoplasm] + Pyruvate [cytoplasm]
   Genes: G_UON38040__46__1 and G_UON40969__46__1
   MetaNetX MNXR138170

203. Allantoin transport in via proton symport (periplasm)
   H+ [periplasm] + Allantoin [periplasm] <-> H+ [cytoplasm] + Allantoin [cytoplasm]
   Genes: G_UON43586__46__1
   MetaNetX MNXR95770

204. Maltose transport via ABC system (periplasm), EC 3.6.3.19
   Maltose [periplasm] + ATP [cytoplasm] + H2O [cytoplasm] -> H+ [cytoplasm] + Maltose [cytoplasm] + ADP [cytoplasm] + Phosphate [cytoplasm]
   Genes: G_UON39901__46__1 and G_UON39431__46__1 and G_UON39430__46__1 and G_UON39383__46__1 and G_UON39381__46__1 and G_UON38732__46__1 and G_UON38138__46__1 and G_UON38002__46__1 and G_UON42887__46__1 and G_UON42977__46__1 and G_UON43275__46__1 and G_UON42634__46__1 and G_UON41258__46__1 and G_UON41244__46__1 and G_UON40566__46__1 and G_UON40565__46__1
   Rhea 22134, 22135; MetaNetX MNXR101362

205. Maltohexaose transport via ABC system (periplasm)
   ATP [cytoplasm] + H2O [cytoplasm] + Maltohexaose [periplasm] -> H+ [cytoplasm] + ADP [cytoplasm] + Phosphate [cytoplasm] + Maltohexaose [cytoplasm]
   Genes: G_UON39901__46__1 and G_UON39431__46__1 and G_UON39430__46__1 and G_UON39383__46__1 and G_UON39381__46__1 and G_UON38732__46__1 and G_UON38138__46__1 and G_UON38002__46__1 and G_UON42887__46__1 and G_UON42977__46__1 and G_UON43275__46__1 and G_UON42634__46__1 and G_UON41258__46__1 and G_UON41244__46__1 and G_UON40566__46__1 and G_UON40565__46__1
   MetaNetX MNXR101353

206. Maltotriose transport via ABC system (periplasm), EC 3.6.3
   ATP [cytoplasm] + Maltotriose [periplasm] + H2O [cytoplasm] -> H+ [cytoplasm] + ADP [cytoplasm] + Phosphate [cytoplasm] + Maltotriose [cytoplasm]
   Genes: G_UON39901__46__1 and G_UON39431__46__1 and G_UON39430__46__1 and G_UON39383__46__1 and G_UON39381__46__1 and G_UON38732__46__1 and G_UON38138__46__1 and G_UON38002__46__1 and G_UON42887__46__1 and G_UON42977__46__1 and G_UON43275__46__1 and G_UON42634__46__1 and G_UON41258__46__1 and G_UON41244__46__1 and G_UON40566__46__1 and G_UON40565__46__1
   MetaNetX MNXR101358

207. Maltotetraose transport via ABC system (periplasm), EC 3.6.3
   Maltotetraose [periplasm] + ATP [cytoplasm] + H2O [cytoplasm] -> H+ [cytoplasm] + ADP [cytoplasm] + Phosphate [cytoplasm] + Maltotetraose [cytoplasm]
   Genes: G_UON39901__46__1 and G_UON39431__46__1 and G_UON39430__46__1 and G_UON39383__46__1 and G_UON39381__46__1 and G_UON38732__46__1 and G_UON38138__46__1 and G_UON38002__46__1 and G_UON42887__46__1 and G_UON42977__46__1 and G_UON43275__46__1 and G_UON42634__46__1 and G_UON41258__46__1 and G_UON41244__46__1 and G_UON40566__46__1 and G_UON40565__46__1
   MetaNetX MNXR101360

208. 3-phenylpropionate transport via proton symport, reversible (periplasm)
   Phenylpropanoate [periplasm] + H+ [periplasm] <-> H+ [cytoplasm] + Phenylpropanoate [cytoplasm]
   Genes: G_UON42834__46__1
   MetaNetX MNXR103135

209. Shikimate transport in via proton symport (periplasm)
   H+ [periplasm] + Shikimate [periplasm] -> H+ [cytoplasm] + Shikimate [cytoplasm]
   Genes: G_UON37835__46__1
   Rhea 28973, 28972; MetaNetX MNXR104393

210. Methanesulfonate transport via ABC system (periplasm)
   ATP [cytoplasm] + H2O [cytoplasm] + Methanesulfonate [periplasm] -> H+ [cytoplasm] + ADP [cytoplasm] + Phosphate [cytoplasm] + Methanesulfonate [cytoplasm]
   Genes: (G_UON39652__46__1 and G_UON39657__46__1 and G_UON39659__46__1) or G_UON43639__46__1 or G_UON43640__46__1
   MetaNetX MNXR101741

211. Sulfoacetate transport via ABC system (periplasm)
   ATP [cytoplasm] + Sulfoacetate [periplasm] + H2O [cytoplasm] -> H+ [cytoplasm] + Sulfoacetate [cytoplasm] + ADP [cytoplasm] + Phosphate [cytoplasm]
   Genes: (G_UON39652__46__1 and G_UON39657__46__1 and G_UON39659__46__1) or G_UON43640__46__1 or G_UON43639__46__1
   MetaNetX MNXR104645

212. Manganese (Mn+2) transport in via proton symport (periplasm)
   H+ [periplasm] + Manganese [periplasm] -> H+ [cytoplasm] + Manganese [cytoplasm]
   Genes: G_UON42100__46__1
   Rhea 29007, 29010; MetaNetX MNXR101681

213. 5-Dehydro-D-gluconate transport via proton symport, reversible (periplasm)
   H+ [periplasm] + 5-Dehydro-D-gluconate [periplasm] <-> H+ [cytoplasm] + 5-Dehydro-D-gluconate [cytoplasm]
   Genes: G_UON39802__46__1
   Rhea 28820, 28822; MetaNetX MNXR95066

214. D-gluconate transport via proton symport, reversible (periplasm)
   H+ [periplasm] + D-Gluconate [periplasm] <-> H+ [cytoplasm] + D-Gluconate [cytoplasm]
   Genes: G_UON39802__46__1
   Rhea 28834, 28831; MetaNetX MNXR100209

215. D-fructuronate transport via proton symport, reversible (periplasm)
   H+ [periplasm] + D-Fructuronate [periplasm] <-> H+ [cytoplasm] + D-Fructuronate [cytoplasm]
   Genes: G_UON39802__46__1
   Rhea 28871, 28873; MetaNetX MNXR99658

216. L-idonate transport via proton symport, reversible (periplasm), EC 3.6.3
   H+ [periplasm] + L-Idonate [periplasm] <-> H+ [cytoplasm] + L-Idonate [cytoplasm]
   Genes: G_UON39802__46__1
   Rhea 29572, 29573; MetaNetX MNXR100803

217. Enterochelin transport (secretion)
   H+ [periplasm] + Enterochelin [cytoplasm] -> H+ [cytoplasm] + Enterochelin [periplasm]
   Genes: G_UON39859__46__1
   Rhea 29435, 29438; MetaNetX MNXR99550

218. Orotate transport via proton symport (2 H) (periplasm)
   2 H+ [periplasm] + Orotate [periplasm] -> 2 H+ [cytoplasm] + Orotate [cytoplasm]
   Genes: G_UON40894__46__1
   Rhea 29349, 29348; MetaNetX MNXR102229

219. Protoheme transport via ABC system (periplasm), EC 3.6.3.41
   ATP [cytoplasm] + H2O [cytoplasm] + Protoheme [cytoplasm] -> H+ [cytoplasm] + Protoheme [periplasm] + ADP [cytoplasm] + Phosphate [cytoplasm]
   Genes: (G_UON37885__46__1 or G_UON37884__46__1) and G_UON37882__46__1 and G_UON37883__46__1 and G_UON37884__46__1
   Rhea 19261, 19262; MetaNetX MNXR102624

220. Coprogen transport via ABC system (periplasm)
   ATP [cytoplasm] + H2O [cytoplasm] + Coprogen [periplasm] -> H+ [cytoplasm] + ADP [cytoplasm] + Phosphate [cytoplasm] + Coprogen [cytoplasm]
   Genes: G_UON41042__46__1 and G_UON42942__46__1
   MetaNetX MNXR96873

221. D-alanyl-D-alanine (DalaDala) transport via ABC system (periplasm)
   D-Alanyl-D-alanine [periplasm] + ATP [cytoplasm] + H2O [cytoplasm] -> H+ [cytoplasm] + ADP [cytoplasm] + Phosphate [cytoplasm] + D-Alanyl-D-alanine [cytoplasm]
   MetaNetX MNXR95677

222. D-alanine transport in via proton symport (periplasm)
   H+ [periplasm] + D-Alanine [periplasm] -> H+ [cytoplasm] + D-Alanine [cytoplasm]
   Rhea 28903, 28904; MetaNetX MNXR97135

223. L-threonine transport via ABC system (periplasm)
   ATP [cytoplasm] + L-Threonine [periplasm] + H2O [cytoplasm] -> L-Threonine [cytoplasm] + H+ [cytoplasm] + ADP [cytoplasm] + Phosphate [cytoplasm]
   Genes: (G_UON38318__46__1 or G_UON43153__46__1 or G_UON43153__46__1 or G_UON43668__46__1 or G_UON42094__46__1 or G_UON40545__46__1 or G_UON40511__46__1) and (G_UON43154__46__1 or G_UON43227__46__1 or G_UON42093__46__1 or G_UON41395__46__1 or G_UON40546__46__1 or G_UON40512__46__1) and (G_UON43155__46__1 or G_UON42092__46__1 or G_UON40547__46__1) and (G_UON43156__46__1 or G_UON42091__46__1 or G_UON40548__46__1) and (G_UON43157__46__1 or G_UON43168__46__1)
   MetaNetX MNXR104849

224. L-threonine efflux transport via proton antiport (periplasm)
   L-Threonine [cytoplasm] + H+ [periplasm] -> H+ [cytoplasm] + L-Threonine [periplasm]
   Genes: G_UON40482__46__1
   Rhea 28997, 28998; MetaNetX MNXR104851

225. L-threonine reversible transport via proton symport (periplasm)
   H+ [periplasm] + L-Threonine [periplasm] -> L-Threonine [cytoplasm] + H+ [cytoplasm]
   Genes: G_UON43690__46__1 or G_UON43401__46__1
   Rhea 28886, 28885; MetaNetX MNXR104850

226. L-threonine  via sodium symport (periplasm)
   Sodium [periplasm] + L-Threonine [periplasm] -> L-Threonine [cytoplasm] + Sodium [cytoplasm]
   Genes: G_UON43646__46__1
   MetaNetX MNXR104842

227. Choline transport via ABC system (periplasm)
   ATP [cytoplasm] + Choline [periplasm] + H2O [cytoplasm] -> H+ [cytoplasm] + Choline [cytoplasm] + ADP [cytoplasm] + Phosphate [cytoplasm]
   Genes: G_UON41401__46__1 and G_UON41402__46__1 and G_UON41403__46__1
   Rhea 38715, 38718; MetaNetX MNXR96691

228. Choline transport via proton antiport (periplasm)
   H+ [periplasm] + Choline [cytoplasm] -> H+ [cytoplasm] + Choline [periplasm]
   Genes: G_UON38808__46__1

229. Choline transport via proton symport (periplasm)
   H+ [periplasm] + Choline [periplasm] -> H+ [cytoplasm] + Choline [cytoplasm]
   Genes: G_UON38705__46__1
   Rhea 28843, 28845; MetaNetX MNXR96692

230. Formate transport via diffusion (cytoplasm to periplasm)
   Formate [cytoplasm] -> Formate [periplasm]
   Rhea 29681, 29680; MetaNetX MNXR99620

231. Formate transport via proton symport (uptake only, periplasm)
   H+ [periplasm] + Formate [periplasm] -> H+ [cytoplasm] + Formate [cytoplasm]
   Genes: G_UON41086__46__1
   MetaNetX MNXR99621

232. L-leucine transport via ABC system (periplasm)
   ATP [cytoplasm] + H2O [cytoplasm] + L-Leucine [periplasm] -> H+ [cytoplasm] + ADP [cytoplasm] + Phosphate [cytoplasm] + L-Leucine [cytoplasm]
   Genes: (G_UON38318__46__1 or G_UON43153__46__1 or G_UON43153__46__1 or G_UON43668__46__1 or G_UON42094__46__1 or G_UON40545__46__1 or G_UON40511__46__1) and (G_UON43154__46__1 or G_UON43227__46__1 or G_UON42093__46__1 or G_UON41395__46__1 or G_UON40546__46__1 or G_UON40512__46__1) and (G_UON43155__46__1 or G_UON42092__46__1 or G_UON40547__46__1) and (G_UON43156__46__1 or G_UON42091__46__1 or G_UON40548__46__1) and (G_UON43157__46__1 or G_UON43168__46__1)
   Rhea 29810, 29808; MetaNetX MNXR101054

233. L-leucine transport out via proton antiport (periplasm)
   H+ [periplasm] + L-Leucine [cytoplasm] -> H+ [cytoplasm] + L-Leucine [periplasm]
   Genes: G_UON41528__46__1

234. L-methionine transport via ABC system (periplasm)
   ATP [cytoplasm] + L-Methionine [periplasm] + H2O [cytoplasm] -> H+ [cytoplasm] + ADP [cytoplasm] + L-Methionine [cytoplasm] + Phosphate [cytoplasm]
   Genes: ((G_UON39661__46__1 or G_UON39653__46__1 or G_UON39191__46__1 or G_UON43139__46__1 or G_UON41958__46__1 or G_UON40492__46__1 or G_UON40263__46__1) and (G_UON39655__46__1 or G_UON39193__46__1 or G_UON39193__46__1)) or G_UON39654__46__1 or G_UON39192__46__1 or G_UON41960__46__1
   Rhea 29780, 29779; MetaNetX MNXR101489

235. L-methionine tranport out via proton antiport (periplasm)
   H+ [periplasm] + L-Methionine [cytoplasm] -> H+ [cytoplasm] + L-Methionine [periplasm]
   Genes: G_UON41528__46__1

236. L-serine via sodium symport (periplasm)
   Sodium [periplasm] + L-Serine [periplasm] -> L-Serine [cytoplasm] + Sodium [cytoplasm]
   Rhea 29576, 29577; MetaNetX MNXR104346

237. L-serine export via facilitated transport
   L-Serine [cytoplasm] -> L-Serine [periplasm]
   Genes: G_UON39948__46__1

238. L-serine reversible transport via proton symport (periplasm)
   H+ [periplasm] + L-Serine [periplasm] -> H+ [cytoplasm] + L-Serine [cytoplasm]
   Rhea 28888, 28887; MetaNetX MNXR104352

239. Glycine betaine transport via ABC system (periplasm)
   ATP [cytoplasm] + H2O [cytoplasm] + Glycine betaine [periplasm] -> H+ [cytoplasm] + Glycine betaine [cytoplasm] + ADP [cytoplasm] + Phosphate [cytoplasm]
   Genes: G_UON41402__46__1
   Rhea 32784, 32785; MetaNetX MNXR100314

240. Glycine betaine transport via proton antiport (periplasm)
   Glycine betaine [cytoplasm] + H+ [periplasm] -> H+ [cytoplasm] + Glycine betaine [periplasm]
   Genes: G_UON41402__46__1

241. Glycine betaine transport via proton symport (periplasm)
   H+ [periplasm] + Glycine betaine [periplasm] -> H+ [cytoplasm] + Glycine betaine [cytoplasm]
   Genes: G_UON38705__46__1
   MetaNetX MNXR100315

242. L-cysteine export via facilitated transport
   L-Cysteine [cytoplasm] -> L-Cysteine [periplasm]
   Genes: G_UON39948__46__1 or G_UON40242__46__1 or G_UON39875__46__1 or G_UON39846__46__1 or G_UON39819__46__1 or G_UON39272__46__1 or G_UON37936__46__1 or G_UON41922__46__1 or G_UON41528__46__1 or G_UON40485__46__1 or G_UON40314__46__1 or G_UON40314__46__1
   Rhea 29655, 29656; MetaNetX MNXR97029

243. L-cysteine uptake via ABC system (periplasm), EC 3.6.3.21
   ATP [cytoplasm] + L-Cysteine [periplasm] + H2O [cytoplasm] -> H+ [cytoplasm] + ADP [cytoplasm] + Phosphate [cytoplasm] + L-Cysteine [cytoplasm]
   Genes: G_UON38128__46__1 and G_UON41026__46__1 and G_UON43476__46__1
   Rhea 32798, 32796; MetaNetX MNXR97025

244. L-cysteine export via ABC system (cytoplasm to periplasm), EC 3.6.3.21
   L-Cysteine [cytoplasm] + ATP [cytoplasm] + H2O [cytoplasm] -> H+ [cytoplasm] + ADP [cytoplasm] + Phosphate [cytoplasm] + L-Cysteine [periplasm]
   Genes: G_UON37811__46__1 and G_UON40287__46__1
   Rhea 32796, 32797; MetaNetX MNXR97026

245. Uracil transport in via proton symport (periplasm)
   H+ [periplasm] + Uracil [periplasm] -> H+ [cytoplasm] + Uracil [cytoplasm]
   Genes: G_UON41262__46__1 or G_UON41262__46__1
   Rhea 29242, 29239; MetaNetX MNXR105148

246. Uracil export via facillitated diffusion (periplasm)
   Uracil [cytoplasm] -> Uracil [periplasm]

247. Glutathione export via ABC system (cytoplasm to periplasm)
   Reduced glutathione [cytoplasm] + ATP [cytoplasm] + H2O [cytoplasm] -> H+ [cytoplasm] + ADP [cytoplasm] + Phosphate [cytoplasm] + Reduced glutathione [periplasm]
   Genes: G_UON40288__46__1 and (G_UON40287__46__1 or G_UON40287__46__1)
   Rhea 29788, 29791; MetaNetX MNXR100447

248. Reduced glutathione via ABC system (periplasm)
   ATP [cytoplasm] + H2O [cytoplasm] + Reduced glutathione [periplasm] -> H+ [cytoplasm] + Reduced glutathione [cytoplasm] + ADP [cytoplasm] + Phosphate [cytoplasm]
   Genes: G_UON38560__46__1 and G_UON38561__46__1 and (G_UON38563__46__1 or G_UON38563__46__1 or G_UON38563__46__1 or G_UON43687__46__1) and G_UON38562__46__1
   Rhea 29788, 29787; MetaNetX MNXR100448

249. L-lysine transport out via proton antiport (cytoplasm to periplasm)
   H+ [periplasm] + L-Lysine [cytoplasm] -> H+ [cytoplasm] + L-Lysine [periplasm]
   Genes: G_UON41332__46__1 or G_UON40242__46__1 or G_UON39875__46__1 or G_UON39846__46__1 or G_UON39819__46__1 or G_UON39272__46__1 or G_UON37936__46__1 or G_UON41922__46__1 or G_UON41528__46__1 or G_UON40485__46__1 or G_UON40314__46__1 or G_UON40314__46__1
   MetaNetX MNXR101267

250. L-lysine transport in via proton symport (periplasm)
   H+ [periplasm] + L-Lysine [periplasm] -> H+ [cytoplasm] + L-Lysine [cytoplasm]
   Genes: G_UON43663__46__1 or G_UON43619__46__1
   Rhea 28913, 28914; MetaNetX MNXR101266

251. L-lysine transport via ABC system (periplasm), EC 3.6.3.21
   ATP [cytoplasm] + H2O [cytoplasm] + L-Lysine [periplasm] -> H+ [cytoplasm] + ADP [cytoplasm] + Phosphate [cytoplasm] + L-Lysine [cytoplasm]
   Genes: G_UON42107__46__1 and G_UON43476__46__1 and G_UON41026__46__1
   Rhea 29887, 29888; MetaNetX MNXR101265

252. L-arginine transport out via proton antiport (cytoplasm to periplasm)
   L-Arginine [cytoplasm] + H+ [periplasm] -> H+ [cytoplasm] + L-Arginine [periplasm]
   Genes: G_UON41332__46__1 or G_UON40242__46__1
   MetaNetX MNXR95954

253. Arginine/agmatine antiport (periplasm)
   Agmatine [cytoplasm] + L-Arginine [periplasm] <-> L-Arginine [cytoplasm] + Agmatine [periplasm]
   Genes: G_UON39107__46__1
   Rhea 29654, 29653; MetaNetX MNXR95938

254. L-arginine transport via ABC system (periplasm), EC 3.6.3.21
   ATP [cytoplasm] + H2O [cytoplasm] + L-Arginine [periplasm] -> H+ [cytoplasm] + L-Arginine [cytoplasm] + ADP [cytoplasm] + Phosphate [cytoplasm]
   Genes: (G_UON43360__46__1 and G_UON43476__46__1 and G_UON41026__46__1) or (G_UON42107__46__1 and G_UON43476__46__1 and G_UON42941__46__1 and G_UON43360__46__1 and G_UON43637__46__1)
   Rhea 29880, 29882; MetaNetX MNXR95952

255. Glycine transport in via proton symport (periplasm)
   H+ [periplasm] + Glycine [periplasm] -> H+ [cytoplasm] + Glycine [cytoplasm]
   Genes: G_UON38705__46__1
   Rhea 28901, 28902; MetaNetX MNXR100368

256. Glycine transport via facillitated diffusion
   Glycine [cytoplasm] <-> Glycine [periplasm]
   Genes: G_UON42215__46__1

257. Spermidine transport out via proton antiport (periplasm)
   H+ [periplasm] + Spermidine [cytoplasm] -> H+ [cytoplasm] + Spermidine [periplasm]
   Genes: G_UON38808__46__1
   Rhea 28737, 28738; MetaNetX MNXR104497

258. Spermidine transport via ABC system (periplasm), EC 3.6.3.31
   ATP [cytoplasm] + Spermidine [periplasm] + H2O [cytoplasm] -> H+ [cytoplasm] + ADP [cytoplasm] + Phosphate [cytoplasm] + Spermidine [cytoplasm]
   Genes: (G_UON38217__46__1 and G_UON38214__46__1 and G_UON41357__46__1 and G_UON38215__46__1) or G_UON41356__46__1
   Rhea 30000, 29999; MetaNetX MNXR104494

259. Inosine transport in via proton symport (periplasm)
   H+ [periplasm] + Inosine [periplasm] -> H+ [cytoplasm] + Inosine [cytoplasm]
   Genes: G_UON39920__46__1 and G_UON39917__46__1
   Rhea 29965, 29964; MetaNetX MNXR100850

260. Inosine transport out via proton antiport (perisplasm)
   H+ [periplasm] + Inosine [cytoplasm] -> H+ [cytoplasm] + Inosine [periplasm]
   Genes: G_UON43692__46__1